Amino sugar and nucleotide sugar metabolism in Tannerella forsythia 92A2
Subsystem of 203275.8 (emmamglass/ProbioticsAndWomensHealth), a genome-scale metabolic model of Tannerella forsythia 92A2. It holds 19 reactions and 29 genes.
The model file names no subsystems; reactions are grouped by the subsystem or pathway that their identifiers have in BiGG, VMH, KEGG or MetaCyc, so a group may be only a fragment of its pathway.
Identifiers like tfo:BFO_0044 are KEGG genes, often of other species, which seem to stand in for this genome's matching genes.

- 2-acetamido-3-O-[(1R)-1-carboxylatoethyl]-2-deoxy-6-O-phosphonato-beta-D-glucopyranose + H2O ⇌ D-Lactate + N-Acetyl-D-glucosamine 6-phosphate in the cytosol. N-Acetylmuramate 6-Phosphate Hydro-Lyase (N-Acetyl-D-Glucosamine 6-Phosphate Forming) (EC 4.2.1.126), encoded by tfo:BFO_0044.
- H2O + N-Acetyl-D-glucosamine 6-phosphate ⇌ Acetate + D-Glucosamine phosphate in the cytosol. N-Acetyl-D-glucosamine-6-phosphate amidohydrolase (EC 3.5.1.25), encoded by tfo:BFO_2547.
- D-Glucosamine phosphate + H2O ⇌ NH3 + 6-O-phosphonato-beta-D-fructofuranose in the cytosol. D-Glucosamine-6-Phosphate Aminohydrolase (Ketol Isomerizing) (EC 3.5.99.6), encoded by tfo:BFO_1807 or tfo:BFO_3156.
- GLUM + ATP ⇌ ADP + H+ + D-Glucosamine phosphate in the cytosol. Atp:D-Glucosamine 6-Phosphotransferase (EC 2.7.1.1, 2.7.1.8), encoded by pgi:PG_1100.
- Chitobiose + H2O ⇌ 2 N-Acetyl-beta-D-glucosamine in the cytosol. chitobiose N-acetylglucosaminohydrolase (EC 3.2.1.52), encoded by ssut:TL13_1157 or tfo:BFO_0004 or ark:D6B99_12610 or tfo:BFO_1923 or vig:BKP57_05100 or hhd:HBHAL_2473 or gdj:Gdia_1396 or alus:STSP2_00164 or ecog:FIV45_17100 or pth:PTH_2281.
- N-Acetyl-beta-D-glucosamine ⇌ N-Acetyl-D-mannosamine in the cytosol. N-acetyl-D-glucosamine 2-epimerase (EC 5.1.3.8), encoded by tfo:BFO_2203.
- Phosphoenolpyruvate + N-Acetyl-D-mannosamine + H2O → 5-acetamido-3,5-dideoxy-D-glycero-beta-D-galacto-non-2-ulopyranosonate + Phosphate in the cytosol. phosphoenolpyruvate:N-acetyl-D-mannosamine C-(1-carboxyvinyl)transferase (phosphate-hydrolysing, 2-carboxy-2-oxoethyl-forming) (EC 2.5.1.56), encoded by srq:SR187_6425.
- 5-acetamido-3,5-dideoxy-D-glycero-beta-D-galacto-non-2-ulopyranosonate ⇌ Pyruvate + N-Acetyl-D-mannosamine in the cytosol. N-Acetylneuraminate pyruvate-lyase (N-acetyl-D-mannosamine-forming) (EC 4.1.3.3), encoded by tfo:BFO_2202.
- 5-acetamido-3,5-dideoxy-D-glycero-beta-D-galacto-non-2-ulopyranosonate + CTP → CMP-N-acetylneuraminate + PPi + H+ in the cytosol. CTP:N-acetylneuraminate cytidylyltransferase (EC 2.7.7.43), encoded by hpr:PARA_02840.
- N-Acetylmannosamine 6-phosphate + H2O + Phosphoenolpyruvate → N-Acetylneuraminate 9-phosphate + Phosphate in the cytosol. Phosphoenolpyruvate:N-Acetyl-D-Mannosamine-6-Phosphate C-(1-Carboxyvinyl)Transferase (Phosphate-Hydrolysing, 2-Carboxy-2-Oxoethyl-Forming) (EC 2.5.1.56, 2.5.1.57), encoded by srq:SR187_6425.
- Undecaprenylphosphate + UDP-L-Ara4FN + H+ ⇌ Undecaprenyl phosphate alpha-L-Ara4FN + UDP in the cytosol. Udp-4-Deoxy-4-Formamido-L-Arabinose:Undecaprenyl-Phosphate 4-Deoxy-4-Formamido-L-Arabinosyltransferase (EC 2.4.2.-, 2.7.8.30), encoded by mhg:MHY_03960 or dao:Desac_2864.
- UDP-N-acetylglucosamine + Phosphoenolpyruvate → UDP-N-acetylglucosamine enolpyruvate + Phosphate in the cytosol. Phosphoenolpyruvate:Udp-N-Acetyl-D-Glucosamine 1-Carboxyvinyl-Transferase (EC 2.5.1.7), encoded by pary:A4V02_09285.
- 5,7-Bis(acetylamino)-3,5,7,9-tetradeoxy-L-glycero-alpha-L-manno-2-nonulopyranosonic acid + CTP → CMP-5,7-diacetamido-3,5,7,9-tetradeoxy-L-glycero-alpha-L-manno-non-2-ulopyranosonate + PPi + H+ in the cytosol. CTP:pseudaminate cytidylyltransferase (EC 2.7.7.81), encoded by tfo:BFO_0116.
- UDP-N-acetyl-D-galactosamine + H2O + 2 NAD ⇌ UDP-N-acetyl-D-galactosaminuronic acid + 2 NADH + 3 H+ in the cytosol. rxn04703 (EC 1.1.1.-), encoded by tfo:BFO_2943.
- UDP-2-acetamido-4-amino-2,4,6-trideoxy-beta-L-altrose + 2-Oxoglutarate ⇌ UDP-2-acetamido-2,6-dideoxy-beta-L-arabino-4-hexulose + L-Glutamate in the cytosol. Udp-4-Amino-4,6-Dideoxy-N-Acetyl-Beta-L-Altrosamine:2-Oxoglutarate Aminotransferase (EC 2.6.1.92), encoded by mcub:MCBB_1288.
- UDP-N-acetylglucosamine ⇌ UDP-N-acetyl-D-mannosamine in the cytosol. UDP-N-acetyl-D-glucosamine 2-epimerase (EC 5.1.3.14), encoded by tfo:BFO_1050 or tfo:BFO_1065.
- H2O + 2 NAD + UDP-N-acetyl-D-mannosamine ⇌ UDP-N-acetyl-D-mannosaminouronate + 2 NADH + 3 H+ in the cytosol. UDP-N-acetyl-D-mannosamine:NAD+ 1-oxidoreductase (EC 1.1.1.-, 1.1.1.336), encoded by tfo:BFO_1051.
- UDP-2,3-diacetamido-2,3-dideoxy-alpha-D-glucuronate ⇌ UDP-2,3-diacetamido-2,3-dideoxy-alpha-D-mannuronate in the cytosol. 2,3-diacetamido-2,3-dideoxy-alpha-D-glucuronate 2-epimerase (EC 5.1.3.23), encoded by tfo:BFO_2566.
- NeuNGc + CTP → CMP-NeuNGc + PPi + H+ in the cytosol. Ctp:N-Glycoloylneuraminate Cytidylyltransferase (EC 2.7.7.43), encoded by hpr:PARA_02840.